De Novo Triacylglycerol Biosynthesis TG(20:4(5Z,8Z,11Z,14Z)/22:5(4Z,7Z,10Z,13Z,16Z)/22:2(13Z,16Z)) (PW158849)

Organism: Bos taurus
Category: Metabolic
Propagated by homology from PW025781

Summary:
A triglyceride (TG, triacylglycerol, TAG, or triacylglyceride) is an ester derived from glycerol and three fatty acids. Triglycerides are the main constituents of body fat in humans and other animals, as well as vegetable fat. They are also present in the blood to enable the bidirectional transference of adipose fat and blood glucose from the liver, and are a major component of human skin oils. (Wikipedia) De novo biosynthesis of triglycerides is also known as the phosphatidic acid pathway, and it is mainly associated with the liver and adipose tissue. All membrane-localized enzymes are coloured dark green in the image. First, dihydroxyacetone phosphate (or glycerone phosphate) from glycolysis is used by the cytosolic enzyme glycerol-3-phosphate dehydrogenase [NAD(+)] to synthesize sn-glycerol 3-phosphate. Second, the mitochondrial outer membrane enzyme glycerol-3-phosphate acyltransferase esterifies an acyl-group to the sn-1 position of sn-glycerol 3-phosphate to form 1-acyl-sn-glycerol 3-phosphate (lysophosphatidic acid or LPA). The next three steps are localized to the endoplasmic reticulum membrane. The enzyme 1-acyl-sn-glycerol-3-phosphate acyltransferase converts LPA into phosphatidic acid (1,2-diacyl-sn-glycerol 3-phosphate) by esterifying an acyl-group to the sn-2 position of the glycerol backbone. Next, magnesium-dependent phosphatidate phosphatase catalyzes the conversion of phosphatidic acid into diacylglycerol. Last, the enzyme diacylglycerol O-acyltransferase synthesizes triacylglycerol from diacylglycerol and a fatty acyl-CoA.

Reactions among these elements:
1. Dihydroxyacetone phosphate + NADH => Glycerol 3-phosphate + NAD; catalysed by Glycerol-3-phosphate dehydrogenase [NAD(+)], cytoplasmic (GPD1)
2. Arachidonyl-CoA + Glycerol 3-phosphate => Coenzyme A + LysoPA(20:4(5Z,8Z,11Z,14Z)/0:0); catalysed by Glycerol-3-phosphate acyltransferase (GNPAT)
3. LysoPA(20:4(5Z,8Z,11Z,14Z)/0:0) + Osbondoyl-CoA => Coenzyme A + PA(20:4(5Z,8Z,11Z,14Z)/22:5(4Z,7Z,10Z,13Z,16Z)); catalysed by 1-Acyl-sn-glycerol-3-phosphate acyltransferase (AGPAT1)
4. PA(20:4(5Z,8Z,11Z,14Z)/22:5(4Z,7Z,10Z,13Z,16Z)) + Water => DG(20:4(5Z,8Z,11Z,14Z)/22:5(4Z,7Z,10Z,13Z,16Z)/0:0) + Phosphate; catalysed by Phosphatidate phosphatase
5. DG(20:4(5Z,8Z,11Z,14Z)/22:5(4Z,7Z,10Z,13Z,16Z)/0:0) + Docosadienoyl-CoA => TG(20:4(5Z,8Z,11Z,14Z)/22:5(4Z,7Z,10Z,13Z,16Z)/22:2(13Z,16Z)) + Coenzyme A; catalysed by Diacylglycerol O-acyltransferase

Proteins:
Glycerol-3-phosphate dehydrogenase [NAD(+)], cytoplasmic (GPD1, Q5EA88)

Metabolites:
Arachidonyl-CoA; Coenzyme A; DG(20:4(5Z,8Z,11Z,14Z)/22:5(4Z,7Z,10Z,13Z,16Z)/0:0); Dihydroxyacetone phosphate; Docosadienoyl-CoA; Glycerol 3-phosphate; Hydrogen Ion; LysoPA(20:4(5Z,8Z,11Z,14Z)/0:0); NAD; NADH; Osbondoyl-CoA; PA(20:4(5Z,8Z,11Z,14Z)/22:5(4Z,7Z,10Z,13Z,16Z)); Phosphate; TG(20:4(5Z,8Z,11Z,14Z)/22:5(4Z,7Z,10Z,13Z,16Z)/22:2(13Z,16Z)); Water